Cardiolipin Biosynthesis CL(a-13:0/14:0/a-17:0/20:0) (SMP0230717)

Organism: Homo sapiens
Category: Metabolite Pathway / Metabolic

Description
Cardiolipin (CL) is an important component of the inner mitochondrial membrane where it constitutes about 20% of the total lipid composition. It is essential for the optimal function of numerous enzymes that are involved in mitochondrial energy metabolism (Wikipedia). Cardiolipin biosynthesis occurs mainly in the mitochondria, but there also exists an alternative synthesis route for CDP-diacylglycerol that takes place in the endoplasmic reticulum. This second route may supplement this pathway. All membrane-localized enzymes are coloured dark green in the image. First, dihydroxyacetone phosphate (or glycerone phosphate) from glycolysis is used by the cytosolic enzyme glycerol-3-phosphate dehydrogenase [NAD(+)] to synthesize sn-glycerol 3-phosphate. Second, the mitochondrial outer membrane enzyme glycerol-3-phosphate acyltransferase esterifies an acyl-group to the sn-1 position of sn-glycerol 3-phosphate to form 1-acyl-sn-glycerol 3-phosphate (lysophosphatidic acid or LPA). Third, the enzyme 1-acyl-sn-glycerol-3-phosphate acyltransferase converts LPA into phosphatidic acid (PA or 1,2-diacyl-sn-glycerol 3-phosphate) by esterifying an acyl-group to the sn-2 position of the glycerol backbone. PA is then transferred to the inner mitochondrial membrane to continue cardiolipin synthesis. Fourth, magnesium-dependent phosphatidate cytidylyltransferase catalyzes the conversion of PA into CDP-diacylglycerol. Fifth, CDP-diacylglycerol--glycerol-3-phosphate 3-phosphatidyltransferase synthesizes phosphatidylglycerophosphate (PGP). Sixth, phosphatidylglycerophosphatase and protein-tyrosine phosphatase dephosphorylates PGP to form phosphatidylglycerol (PG). Last, cardiolipin synthase catalyzes the synthesis of cardiolipin by transferring a phosphatidyl group from a second CDP-diacylglycerol to PG. It requires a divalent metal cation cofactor.

Reactions among these elements
1. Dihydroxyacetone phosphate + NADH => Glycerol 3-phosphate + NAD; catalyst: Glycerol-3-phosphate dehydrogenase [NAD(+)], cytoplasmic (GPD1)
2. Anteisotridecanoyl-CoA + Glycerol 3-phosphate => Coenzyme A + LysoPA(a-13:0/0:0); catalyst: Glycerol-3-phosphate acyltransferase (GPAM)

Proteins
Glycerol-3-phosphate dehydrogenase [NAD(+)], cytoplasmic (GPD1, P21695); 1-Acyl-sn-glycerol-3-phosphate acyltransferase epsilon (AGPAT5, Q9NUQ2); Phosphatidate cytidylyltransferase 2 (CDS2, O95674); CDP-diacylglycerol--glycerol-3-phosphate 3-phosphatidyltransferase, mitochondrial (PGS1, Q32NB8); Phosphatidylglycerophosphatase and protein-tyrosine phosphatase 1 (PTPMT1, Q8WUK0); Cardiolipin synthase (CRLS1, Q9UJA2); Glycerol-3-phosphate acyltransferase

Genes in the diagram
GPAM

Metabolites
Anteisotridecanoyl-CoA; Coenzyme A; Cytidine monophosphate; Cytidine triphosphate; Dihydroxyacetone phosphate; Glycerol 3-phosphate; Hydrogen Ion; LysoPA(a-13:0/0:0); NAD; NADH; PG(16:0/16:0); Phosphate; Pyrophosphate; Tetradecanoyl-CoA ; Water

References
PMID 16678169, PMID 21173190, PMID 22409430, PMID 18238778, PMID 16460752, PMID 24549054, PMID 7772607, PMID 14702039, PMID 17974005